One subsystem of AGORA2 Staphylococcus aureus subsp aureus MRSA252, a genome-scale metabolic model of Staphylococcus aureus subsp aureus MRSA252, version 2.01: 12 reactions and 9 genes.

- 5-amino-1-(5-phospho-D-ribosyl)imidazole + Water -> 4-Amino-5-hydroxymethyl-2-methylpyrimidine + glycolaldehyde + 0.5 O2 + hydrogenphosphate in the cytosol. 4-amino-5-hydroxymethyl-2-methylpyrimidine synthetase, no gene assigned.
- 4-Amino-5-hydroxymethyl-2-methylpyrimidine + ATP -> 4-Amino-2-methyl-5-phosphomethylpyrimidine + ADP + proton in the cytosol. hydroxymethylpyrimidine kinase (ATP) (EC 2.7.1.49), encoded by SAR_RS11370.
- 4-Amino-2-methyl-5-phosphomethylpyrimidine + ATP -> 2-Methyl-4-amino-5-hydroxymethylpyrimidine diphosphate + ADP in the cytosol. phosphomethylpyrimidine kinase (EC 2.7.4.7), encoded by 282458.4.2186_18.peg.
- 2-Methyl-4-amino-5-hydroxymethylpyrimidine diphosphate + 4-Methyl-5-(2-phosphoethyl)-thiazole + proton -> Diphosphate + Thiamin monophosphate in the cytosol. thiamine-phosphate diphosphorylase (EC 2.5.1.3), encoded by SAR_RS11360.
- Water + Thiamin monophosphate -> hydrogenphosphate + Thiamin in the cytosol. Thiamin Phosphatase (EC 3.1.3.1, 3.1.3.100, 3.1.3.2), no gene assigned.
- ATP + Thiamin -> AMP + proton + Thiamine diphosphate in the cytosol. Thiamin Pyrophosphokinase (Ec 2.7.6.2), encoded by SAR_RS06120.
- Water + Thiamin -> 4-Amino-5-hydroxymethyl-2-methylpyrimidine + 4-Methyl-5-(2-hydroxyethyl)-thiazole + proton in the cytosol. thiaminase (EC 3.5.99.2), encoded by SAR_RS11375.
- 4-Methyl-5-(2-hydroxyethyl)-thiazole + ATP -> 4-Methyl-5-(2-phosphoethyl)-thiazole + ADP + proton in the cytosol. hydroxyethylthiazole kinase (EC 2.7.1.50), encoded by SAR_RS11365.
- 2-Methyl-4-amino-5-hydroxymethylpyrimidine diphosphate + 4-Methyl-5-[2-(phosphonooxy)ethyl]-1,3-thiazole-2-carboxylate + 2 proton <-> Carbon dioxide + Diphosphate + Thiamin monophosphate in the cytosol. Thiamine-phosphate diphosphorylase, encoded by 282458.4.2184_5.peg.
- 5-amino-1-(5-phospho-D-ribosyl)imidazole + Water + Nicotinamide adenine dinucleotide -> 4-Amino-2-methyl-5-phosphomethylpyrimidine + 2 Formate + 3 proton + Nicotinamide adenine dinucleotide - reduced in the cytosol. 4-amino-2-methyl-5-phosphomethylpyrimidine synthetase, no gene assigned.
- Adenylyl-[ThiS protein] + S-sulfanylcysteine-[IscS protein] + Nicotinamide adenine dinucleotide phosphate - reduced <-> AMP + HS-[IscS protein] + Nicotinamide adenine dinucleotide phosphate + Thiocarboxy-[ThiS protein] in the cytosol. tRNA uracil 4-sulfurtransferase, encoded by 282458.4.1797_15.peg.
- ATP + L-cysteine + 1-deoxy-D-xylulose 5-phosphate + L-tyrosine -> 4-Hydroxy-benzyl alcohol + 4-Methyl-5-(2-phosphoethyl)-thiazole + L-alanine + AMP + Carbon dioxide + Water + proton + Diphosphate in the cytosol. thiazole phosphate synthesis, encoded by unknown genes and SAR_RS08700 and unknown genes.

Subsystem: Thiamine metabolism